Cardiolipin Biosynthesis CL(i-12:0/i-13:0/a-15:0/i-13:0) (SMP0051429, PW052337)

Organism: Homo sapiens
Category: Disease

Steps
1. NADH + Dihydroxyacetone phosphate + Hydrogen Ion => NAD + Glycerol 3-phosphate; catalysed by Glycerol-3-phosphate dehydrogenase [NAD(+)], cytoplasmic (GPD1)
2. Isododecanoyl-CoA + Glycerol 3-phosphate => Coenzyme A + LPA(i-12:0/0:0); catalysed by Glycerol-3-phosphate acyltransferase 1, mitochondrial (GPAM)
3. LPA(i-12:0/0:0) + Isotridecanoyl-CoA => PA(i-12:0/i-13:0) + Coenzyme A; catalysed by 1-acyl-sn-glycerol-3-phosphate acyltransferase epsilon (AGPAT5)
4. PA(i-12:0/i-13:0) + Cytidine triphosphate => Pyrophosphate + CDP-DG(i-12:0/i-13:0); catalysed by Phosphatidate cytidylyltransferase 2 (CDS2); EC 2.7.7.41
5. CDP-DG(i-12:0/i-13:0) + Glycerol 3-phosphate => Cytidine monophosphate + PGP(i-12:0/i-13:0); catalysed by CDP-diacylglycerol--glycerol-3-phosphate 3-phosphatidyltransferase, mitochondrial (PGS1); EC 2.7.8.5
6. Water + PGP(i-12:0/i-13:0) => PG(i-12:0/i-13:0) + Phosphate; catalysed by Phosphatidylglycerophosphatase and protein-tyrosine phosphatase 1 (PTPMT1)
7. CDP-DG(a-15:0/i-13:0) + PG(i-12:0/i-13:0) => Cytidine monophosphate + CL(i-12:0/i-13:0/a-15:0/i-13:0); catalysed by Cardiolipin synthase (CRLS1)

Linked pathways
Glycolysis via Dihydroxyacetone phosphate

Proteins
Phosphatidate cytidylyltransferase 2 (CDS2, O95674); Cardiolipin synthase (CRLS1, Q9UJA2); CDP-diacylglycerol--glycerol-3-phosphate 3-phosphatidyltransferase, mitochondrial (PGS1, Q32NB8); Glycerol-3-phosphate acyltransferase 1, mitochondrial (GPAM, Q9HCL2); Glycerol-3-phosphate dehydrogenase [NAD(+)], cytoplasmic (GPD1, P21695); Phosphatidylglycerophosphatase and protein-tyrosine phosphatase 1 (PTPMT1, Q8WUK0); 1-acyl-sn-glycerol-3-phosphate acyltransferase epsilon (AGPAT5, Q9NUQ2)

Metabolites
CDP-DG(a-15:0/i-13:0); CDP-DG(i-12:0/i-13:0); CL(i-12:0/i-13:0/a-15:0/i-13:0); Coenzyme A; Cytidine monophosphate; Cytidine triphosphate; Dihydroxyacetone phosphate; Glycerol 3-phosphate; Hydrogen Ion; Isododecanoyl-CoA; Isotridecanoyl-CoA; LPA(i-12:0/0:0); NAD; NADH; PA(i-12:0/i-13:0); PG(i-12:0/i-13:0); PGP(i-12:0/i-13:0); Phosphate; Pyrophosphate; Water

Summary
Cardiolipin (CL) is an important component of the inner mitochondrial membrane where it constitutes about 20% of the total lipid composition. It is essential for the optimal function of numerous enzymes that are involved in mitochondrial energy metabolism. (Wikipedia) Cardiolipin biosynthesis occurs mainly in the mitochondria, but there also exists an alternative synthesis route for CDP-diacylglycerol that takes place in the endoplasmic reticulum. This second route may supplement this pathway. All membrane-localized enzymes are coloured dark green in the image. First, dihydroxyacetone phosphate (or glycerone phosphate) from glycolysis is used by the cytosolic enzyme glycerol-3-phosphate dehydrogenase [NAD(+)] to synthesize sn-glycerol 3-phosphate. Second, the mitochondrial outer membrane enzyme glycerol-3-phosphate acyltransferase esterifies an acyl-group to the sn-1 position of sn-glycerol 3-phosphate to form 1-acyl-sn-glycerol 3-phosphate (lysophosphatidic acid or LPA). Third, the enzyme 1-acyl-sn-glycerol-3-phosphate acyltransferase converts LPA into phosphatidic acid (PA or 1,2-diacyl-sn-glycerol 3-phosphate) by esterifying an acyl-group to the sn-2 position of the glycerol backbone. PA is then transferred to the inner mitochondrial membrane to continue cardiolipin synthesis. Fourth, magnesium-dependent phosphatidate cytidylyltransferase catalyzes the conversion of PA into CDP-diacylglycerol. Fifth, CDP-diacylglycerol--glycerol-3-phosphate 3-phosphatidyltransferase synthesizes phosphatidylglycerophosphate (PGP). Sixth, phosphatidylglycerophosphatase and protein-tyrosine phosphatase dephosphorylates PGP to form phosphatidylglycerol (PG). Last, cardiolipin synthase catalyzes the synthesis of cardiolipin by transferring a phosphatidyl group from a second CDP-diacylglycerol to PG. It requires a divalent metal cation cofactor. Newly synthesized cardiolipins undergo remodeling, a process carried out by the enzyme tafazzin. A mutated tafazzin gene disrupts this post-synthetic remodeling and causes Barth syndrome (BTHS), an X-linked human disease (PMID: 16973164). BTHS patients seem to lack acyl specificity and consequently, many potential cardiolipin species can exist (PMID: 16226238).

References
PMID 16678169, PMID 21173190, PMID 22409430, PMID 18238778, PMID 16460752, PMID 24549054, PMID 7772607, PMID 14702039, PMID 17974005